One subsystem of TRUNC_100 (petemeng/metagenomics-best-practices), a genome-scale metabolic model of an organism or community that the file does not name: 77 reactions and 11 genes.

1. Dodecanoyl-[acyl-carrier protein]:malonyl-CoA C-acyltransferase(decarboxylating, oxoacyl- and enoyl-reducing), EC 2.3.1.85, 2.3.1.86
   H+ + NADH + (2E)-Dodecenoyl-[acp] => NAD + Dodecanoyl-ACP  (cytosol)
   Genes: TRUNC_100__k141_30242_2 or TRUNC_100__k141_31794_20 or TRUNC_100__k141_42102_23 or TRUNC_100__k141_45374_28 or TRUNC_100__k141_56029_38

2. dodecanoyl-[acyl-carrier-protein]:malonyl-[acyl-carrier-protein] C-acyltransferase (decarboxylating), EC 2.3.1.179, 2.3.1.41
   H+ + Dodecanoyl-ACP + Malonyl-acyl-carrierprotein- => CO2 + 3-oxotetradecanoyl-acp + ACP  (cytosol)
   Genes: TRUNC_100__k141_30242_2 or TRUNC_100__k141_31794_20 or TRUNC_100__k141_45374_15 or TRUNC_100__k141_45374_20 or TRUNC_100__k141_45374_28 or TRUNC_100__k141_50134_136 or TRUNC_100__k141_56029_38

3. (3R)-3-Hydroxytetradecanoyl-[acyl-carrier-protein]:NADP+ oxidoreductase, EC 2.3.1.85, 2.3.1.86
   NADP + HMA <=> H+ + NADPH + 3-oxotetradecanoyl-acp  (cytosol)
   Genes: TRUNC_100__k141_30242_2 or TRUNC_100__k141_31794_20 or TRUNC_100__k141_45374_17 or TRUNC_100__k141_45374_28 or TRUNC_100__k141_56029_38

4. acetyl-CoA:[acyl-carrier-protein] S-acetyltransferase, EC 2.3.1.180
   Acetyl-CoA + ACP <=> CoA + Acetyl-ACP  (cytosol)
   Genes: TRUNC_100__k141_30242_2 or TRUNC_100__k141_31794_20 or TRUNC_100__k141_45374_15 or TRUNC_100__k141_45374_28 or TRUNC_100__k141_56029_38

5. Acyl-[acyl-carrier-protein]:malonyl-[acyl-carrier-protein] C-acyltransferase (decarboxylating), EC 2.3.1.179, 2.3.1.41
   H+ + Malonyl-acyl-carrierprotein- + Acetyl-ACP => CO2 + Acetoacetyl-ACP + ACP  (cytosol)
   Genes: TRUNC_100__k141_30242_2 or TRUNC_100__k141_31794_20 or TRUNC_100__k141_45374_15 or TRUNC_100__k141_45374_20 or TRUNC_100__k141_45374_28 or TRUNC_100__k141_50134_136 or TRUNC_100__k141_56029_38

6. (3R)-3-Hydroxybutanoyl-[acyl-carrier protein]:NADP+ oxidoreductase, EC 2.3.1.85, 2.3.1.86
   NADP + (R)-3-Hydroxybutanoyl-[acyl-carrier protein] <=> H+ + NADPH + Acetoacetyl-ACP  (cytosol)
   Genes: TRUNC_100__k141_30242_2 or TRUNC_100__k141_31794_20 or TRUNC_100__k141_45374_17 or TRUNC_100__k141_45374_28 or TRUNC_100__k141_56029_38

7. Malonyl-CoA:[acyl-carrier-protein] S-malonyltransferase, EC 2.3.1.85, 2.3.1.86
   Malonyl-CoA + ACP => CoA + Malonyl-acyl-carrierprotein-  (cytosol)
   Genes: TRUNC_100__k141_30242_2 or TRUNC_100__k141_31794_20 or TRUNC_100__k141_45374_16 or TRUNC_100__k141_45374_28 or TRUNC_100__k141_56029_38

8. Octanoyl-[acyl-carrier protein]:malonyl-[acyl-carrier-protein] C-acyltransferase (decarboxylating), EC 2.3.1.179, 2.3.1.41
   H+ + Octanoyl-ACP + Malonyl-acyl-carrierprotein- => CO2 + 3-oxodecanoyl-acp + ACP  (cytosol)
   Genes: TRUNC_100__k141_30242_2 or TRUNC_100__k141_31794_20 or TRUNC_100__k141_45374_15 or TRUNC_100__k141_45374_20 or TRUNC_100__k141_45374_28 or TRUNC_100__k141_50134_136 or TRUNC_100__k141_56029_38

9. (3R)-3-Hydroxydecanoyl-[acyl-carrier-protein]:NADP+ oxidoreductase, EC 2.3.1.85, 2.3.1.86
   H+ + NADPH + 3-oxodecanoyl-acp => NADP + (R)-3-Hydroxydecanoyl-[acyl-carrier protein]  (cytosol)
   Genes: TRUNC_100__k141_30242_2 or TRUNC_100__k141_31794_20 or TRUNC_100__k141_45374_17 or TRUNC_100__k141_45374_28 or TRUNC_100__k141_56029_38

10. (3R)-3-Hydroxybutanoyl-[acyl-carrier-protein] hydro-lyase, EC 2.3.1.85, 2.3.1.86
   (R)-3-Hydroxydecanoyl-[acyl-carrier protein] <=> H2O + (2E)-Decenoyl-[acp]  (cytosol)
   Genes: TRUNC_100__k141_30242_2 or TRUNC_100__k141_31794_20 or TRUNC_100__k141_38121_33 or TRUNC_100__k141_45374_28 or TRUNC_100__k141_56029_38

11. Decanoyl-[acyl-carrier protein]:malonyl-CoA C-acyltransferase(decarboxylating, oxoacyl- and enoyl-reducing), EC 2.3.1.85, 2.3.1.86
   H+ + NADH + (2E)-Decenoyl-[acp] => NAD + Decanoyl-ACP  (cytosol)
   Genes: TRUNC_100__k141_30242_2 or TRUNC_100__k141_31794_20 or TRUNC_100__k141_42102_23 or TRUNC_100__k141_45374_28 or TRUNC_100__k141_56029_38

12. Decanoyl-[acyl-carrier protein]:malonyl-[acyl-carrier-protein] C-acyltransferase (decarboxylating), EC 2.3.1.179, 2.3.1.41
   H+ + Decanoyl-ACP + Malonyl-acyl-carrierprotein- => CO2 + 3-oxododecanoyl-acp + ACP  (cytosol)
   Genes: TRUNC_100__k141_30242_2 or TRUNC_100__k141_31794_20 or TRUNC_100__k141_45374_15 or TRUNC_100__k141_45374_20 or TRUNC_100__k141_45374_28 or TRUNC_100__k141_50134_136 or TRUNC_100__k141_56029_38

13. (3R)-3-Hydroxydodecanoyl-[acyl-carrier-protein]:NADP+ oxidoreductase, EC 2.3.1.85, 2.3.1.86
   NADP + D-3-Hydroxydodecanoyl-[acp] <=> H+ + NADPH + 3-oxododecanoyl-acp  (cytosol)
   Genes: TRUNC_100__k141_30242_2 or TRUNC_100__k141_31794_20 or TRUNC_100__k141_45374_17 or TRUNC_100__k141_45374_28 or TRUNC_100__k141_56029_38

14. Tetradecanoyl-[acyl-carrier protein]:malonyl-[acyl-carrier-protein] C-acyltransferase (decarboxylating), EC 2.3.1.179, 2.3.1.41
   H+ + Myristoyl-ACP + Malonyl-acyl-carrierprotein- => CO2 + 3-oxohexadecanoyl-acp + ACP  (cytosol)
   Genes: TRUNC_100__k141_30242_2 or TRUNC_100__k141_31794_20 or TRUNC_100__k141_45374_15 or TRUNC_100__k141_45374_20 or TRUNC_100__k141_45374_28 or TRUNC_100__k141_50134_136 or TRUNC_100__k141_56029_38

15. (3R)-3-Hydroxypalmitoyl-[acyl-carrier-protein]:NADP+ oxidoreductase, EC 2.3.1.85, 2.3.1.86
   NADP + R-3-hydroxypalmitoyl-acyl-carrierprotein- <=> H+ + NADPH + 3-oxohexadecanoyl-acp  (cytosol)
   Genes: TRUNC_100__k141_30242_2 or TRUNC_100__k141_31794_20 or TRUNC_100__k141_45374_17 or TRUNC_100__k141_45374_28 or TRUNC_100__k141_56029_38

16. butyryl-[acyl-carrier protein]:malonyl-[acyl-carrier-protein] C-acyltransferase (decarboxylating), EC 2.3.1.179, 2.3.1.41
   H+ + Butyryl-ACP + Malonyl-acyl-carrierprotein- => CO2 + 3-Oxohexanoyl-[acp] + ACP  (cytosol)
   Genes: TRUNC_100__k141_30242_2 or TRUNC_100__k141_31794_20 or TRUNC_100__k141_45374_15 or TRUNC_100__k141_45374_20 or TRUNC_100__k141_45374_28 or TRUNC_100__k141_50134_136 or TRUNC_100__k141_56029_38

17. (3R)-3-Hydroxyhexanoyl-[acyl-carrier-protein]:NADP+ oxidoreductase, EC 2.3.1.85, 2.3.1.86
   NADP + D-3-Hydroxyhexanoyl-[acp] <=> H+ + NADPH + 3-Oxohexanoyl-[acp]  (cytosol)
   Genes: TRUNC_100__k141_30242_2 or TRUNC_100__k141_31794_20 or TRUNC_100__k141_45374_17 or TRUNC_100__k141_45374_28 or TRUNC_100__k141_56029_38

18. hexanoyl-[acyl-carrier protein]:malonyl-[acyl-carrier-protein] C-acyltransferase (decarboxylating), EC 2.3.1.179, 2.3.1.41
   H+ + Hexanoyl-ACP + Malonyl-acyl-carrierprotein- => CO2 + 3-oxooctanoyl-acp + ACP  (cytosol)
   Genes: TRUNC_100__k141_30242_2 or TRUNC_100__k141_31794_20 or TRUNC_100__k141_45374_15 or TRUNC_100__k141_45374_20 or TRUNC_100__k141_45374_28 or TRUNC_100__k141_50134_136 or TRUNC_100__k141_56029_38

19. (3R)-3-Hydroxyoctanoyl-[acyl-carrier-protein]:NADP+ oxidoreductase, EC 2.3.1.85, 2.3.1.86
   NADP + (R)-3-Hydroxyoctanoyl-[acyl-carrier protein] <=> H+ + NADPH + 3-oxooctanoyl-acp  (cytosol)
   Genes: TRUNC_100__k141_30242_2 or TRUNC_100__k141_31794_20 or TRUNC_100__k141_45374_17 or TRUNC_100__k141_45374_28 or TRUNC_100__k141_56029_38

20. 3-oxoacyl-[acyl-carrier-protein] synthase (n-C12:1), EC 2.3.1.179, 2.3.1.41
   H+ + Malonyl-acyl-carrierprotein- + cis-dec-3-enoyl-[acyl-carrier protein] => CO2 + ACP + 3-oxo-cis-dodec-5-enoyl-[acyl-carrier protein]  (cytosol)
   Genes: TRUNC_100__k141_45374_20 or TRUNC_100__k141_50134_136

21. 3-oxoacyl-[acyl-carrier-protein] reductase (n-C12:1), EC 1.1.1.100
   H+ + NADPH + 3-oxo-cis-dodec-5-enoyl-[acyl-carrier protein] <=> NADP + (R)-3-hydroxy-cis-dodec-5-enoyl-[acyl-carrier protein]  (cytosol)
   Genes: TRUNC_100__k141_45374_17

22. 3-hydroxyacyl-[acyl-carrier-protein] dehydratase (n-C12:1), EC 4.2.1.59
   (R)-3-hydroxy-cis-dodec-5-enoyl-[acyl-carrier protein] => H2O + trans-3-cis-5-dodecenoyl-[acyl-carrier protein]  (cytosol)
   Genes: TRUNC_100__k141_38121_33

23. enoyl-[acyl-carrier-protein] reductase (NADH) (n-C12:1), EC 1.3.1.9
   H+ + NADH + trans-3-cis-5-dodecenoyl-[acyl-carrier protein] <=> NAD + cis-dodec-5-enoyl-[acyl-carrier protein]  (cytosol)
   Genes: TRUNC_100__k141_42102_23

24. 3-oxoacyl-[acyl-carrier-protein] synthase (n-C14:1), EC 2.3.1.179, 2.3.1.41
   H+ + Malonyl-acyl-carrierprotein- + cis-dodec-5-enoyl-[acyl-carrier protein] => CO2 + ACP + 3-oxo-cis-myristol-7-eoyl-[acyl-carrier protein]  (cytosol)
   Genes: TRUNC_100__k141_45374_20 or TRUNC_100__k141_50134_136

25. 3-oxoacyl-[acyl-carrier-protein] reductase (n-C14:1), EC 1.1.1.100
   H+ + NADPH + 3-oxo-cis-myristol-7-eoyl-[acyl-carrier protein] <=> NADP + (R)-3-hydroxy-cis-myristol-7-eoyl-[acyl-carrier protein]  (cytosol)
   Genes: TRUNC_100__k141_45374_17

26. 3-hydroxyacyl-[acyl-carrier-protein] dehydratase (n-C14:1), EC 4.2.1.59
   (R)-3-hydroxy-cis-myristol-7-eoyl-[acyl-carrier protein] => H2O + trans-3-cis-7-myristoleoyl-[acyl-carrier protein]  (cytosol)
   Genes: TRUNC_100__k141_38121_33

27. enoyl-[acyl-carrier-protein] reductase (NADH) (n-C14:1), EC 1.3.1.9
   H+ + NADH + trans-3-cis-7-myristoleoyl-[acyl-carrier protein] <=> NAD + Tetradecenoyl-ACP  (cytosol)
   Genes: TRUNC_100__k141_42102_23

28. 3-oxoacyl-[acyl-carrier-protein] synthase (n-C16:1), EC 2.3.1.179, 2.3.1.41
   H+ + Malonyl-acyl-carrierprotein- + Tetradecenoyl-ACP => CO2 + ACP + 3-oxo-cis-palm-9-eoyl-[acyl-carrier protein]  (cytosol)
   Genes: TRUNC_100__k141_45374_20 or TRUNC_100__k141_50134_136

29. 3-oxoacyl-[acyl-carrier-protein] reductase (n-C16:1), EC 1.1.1.100
   H+ + NADPH + 3-oxo-cis-palm-9-eoyl-[acyl-carrier protein] <=> NADP + (R)-3-hydroxy-cis-palm-9-eoyl-[acyl-carrier protein]  (cytosol)
   Genes: TRUNC_100__k141_45374_17

30. 3-hydroxyacyl-[acyl-carrier-protein] dehydratase (n-C16:1), EC 4.2.1.59
   (R)-3-hydroxy-cis-palm-9-eoyl-[acyl-carrier protein] => H2O + trans-3-cis-9-palmitoleoyl-[acyl-carrier protein]  (cytosol)
   Genes: TRUNC_100__k141_38121_33

31. enoyl-[acyl-carrier-protein] reductase (NADH) (n-C16:1), EC 1.3.1.9
   H+ + NADH + trans-3-cis-9-palmitoleoyl-[acyl-carrier protein] <=> NAD + Hexadecenoyl-ACP  (cytosol)
   Genes: TRUNC_100__k141_42102_23

32. 3-oxoacyl-[acyl-carrier-protein] synthase (n-C18:1), EC 2.3.1.179, 2.3.1.41
   H+ + Malonyl-acyl-carrierprotein- + Hexadecenoyl-ACP => CO2 + ACP + 3-oxo-cis-vacc-11-enoyl-[acyl-carrier protein]  (cytosol)
   Genes: TRUNC_100__k141_45374_20 or TRUNC_100__k141_50134_136

33. 3-oxoacyl-[acyl-carrier-protein] reductase (n-C18:1), EC 1.1.1.100
   H+ + NADPH + 3-oxo-cis-vacc-11-enoyl-[acyl-carrier protein] <=> NADP + (R)-3-hydroxy-cis-vacc-11-enoyl-[acyl-carrier protein]  (cytosol)
   Genes: TRUNC_100__k141_45374_17

34. 3-hydroxyacyl-[acyl-carrier-protein] dehydratase (n-C18:1), EC 4.2.1.59
   (R)-3-hydroxy-cis-vacc-11-enoyl-[acyl-carrier protein] => H2O + trans-3-cis-11-vacceoyl-[acyl-carrier protein]  (cytosol)
   Genes: TRUNC_100__k141_38121_33

35. enoyl-[acyl-carrier-protein] reductase (NADH) (n-C18:1), EC 1.3.1.9
   H+ + NADH + trans-3-cis-11-vacceoyl-[acyl-carrier protein] <=> NAD + Octadecenoyl-ACP  (cytosol)
   Genes: TRUNC_100__k141_42102_23

36. 3-oxoacyl-[acyl-carrier-protein] synthase (n-C18:0), EC 2.3.1.179, 2.3.1.41
   H+ + Malonyl-acyl-carrierprotein- + Palmitoyl-ACP => CO2 + ACP + 3-Oxooctadecanoyl-[acyl-carrier protein]  (cytosol)
   Genes: TRUNC_100__k141_45374_20 or TRUNC_100__k141_50134_136

37. 3-oxoacyl-[acyl-carrier-protein] reductase (n-C18:0), EC 1.1.1.100
   H+ + NADPH + 3-Oxooctadecanoyl-[acyl-carrier protein] <=> NADP + R-3-Hydroxyoctadecanoyl-acyl-carrierprotein-  (cytosol)
   Genes: TRUNC_100__k141_45374_17

38. 3-hydroxyacyl-[acyl-carrier-protein] dehydratase (n-C18:0), EC 4.2.1.59
   R-3-Hydroxyoctadecanoyl-acyl-carrierprotein- => H2O + trans-octadec-2-enoyl-[acyl-carrier protein]  (cytosol)
   Genes: TRUNC_100__k141_38121_33

39. b-ketoacyl synthetase (Iso-C14:0), EC 2.3.1.179, 2.3.1.41
   12 H+ + 8 NADPH + 4 Malonyl-acyl-carrierprotein- + Iso-C6:0 ACP => 4 CO2 + 4 H2O + 8 NADP + 4 ACP + Iso-C14:0 ACP  (cytosol)
   Genes: TRUNC_100__k141_45374_20 or TRUNC_100__k141_50134_136

40. b-ketoacyl synthetase (Iso-C15:0), EC 2.3.1.179, 2.3.1.41
   12 H+ + 8 NADPH + 4 Malonyl-acyl-carrierprotein- + Iso-C7:0 ACP => 4 CO2 + 4 H2O + 8 NADP + 4 ACP + iso-C15:0 ACP  (cytosol)
   Genes: TRUNC_100__k141_45374_20 or TRUNC_100__k141_50134_136

41. b-ketoacyl synthetase (C15:0), EC 2.3.1.179, 2.3.1.41
   15 H+ + 10 NADPH + 5 Malonyl-acyl-carrierprotein- + Fatty Acid (n-C5:0 ACP) => 5 CO2 + 5 H2O + 10 NADP + 5 ACP + pentadecanoyl-ACP (n-C15:0ACP)  (cytosol)
   Genes: TRUNC_100__k141_45374_20 or TRUNC_100__k141_50134_136

42. b-ketoacyl synthetase (Iso-C16:0), EC 2.3.1.179, 2.3.1.41
   15 H+ + 10 NADPH + 5 Malonyl-acyl-carrierprotein- + Iso-C6:0 ACP => 5 CO2 + 5 H2O + 10 NADP + 5 ACP + Iso-C16:0 ACP  (cytosol)
   Genes: TRUNC_100__k141_45374_20 or TRUNC_100__k141_50134_136

43. b-ketoacyl synthetase (C17:0), EC 2.3.1.179, 2.3.1.41
   18 H+ + 12 NADPH + 6 Malonyl-acyl-carrierprotein- + Fatty Acid (n-C5:0 ACP) => 6 CO2 + 6 H2O + 12 NADP + 6 ACP + heptadecanoyl-ACP (n-C17:0ACP)  (cytosol)
   Genes: TRUNC_100__k141_45374_20 or TRUNC_100__k141_50134_136

44. (3R)-3-Hydroxybutanoyl-[acyl-carrier-protein] hydro-lyase, EC 4.2.1.59
   (R)-3-Hydroxybutanoyl-[acyl-carrier protein] => H2O + But-2-enoyl-[acyl-carrier protein]  (cytosol)
   Genes: TRUNC_100__k141_38121_33

45. Butyryl-[acyl-carrier protein]:malonyl-CoA C-acyltransferase(decarboxylating, oxoacyl- and enoyl-reducing), EC 2.3.1.85, 2.3.1.86
   H+ + NADH + But-2-enoyl-[acyl-carrier protein] => NAD + Butyryl-ACP  (cytosol)
   Genes: TRUNC_100__k141_30242_2 or TRUNC_100__k141_31794_20 or TRUNC_100__k141_42102_23 or TRUNC_100__k141_45374_28 or TRUNC_100__k141_56029_38

46. 3-hydroxyacyl-[acyl-carrier-protein] dehydratase (n-C4:0), EC 4.2.1.59
   (R)-3-Hydroxyacyl-[acyl-carrier protein] <=> H2O + But-2-enoyl-[acyl-carrier protein]  (cytosol)
   Genes: TRUNC_100__k141_38121_33

47. (3R)-3-Hydroxybutanoyl-[acyl-carrier-protein] hydro-lyase, EC 2.3.1.85, 2.3.1.86
   D-3-Hydroxyhexanoyl-[acp] <=> H2O + (2E)-Hexenoyl-[acp]  (cytosol)
   Genes: TRUNC_100__k141_30242_2 or TRUNC_100__k141_31794_20 or TRUNC_100__k141_38121_33 or TRUNC_100__k141_45374_28 or TRUNC_100__k141_56029_38

48. Hexanoyl-[acyl-carrier protein]:malonyl-CoA C-acyltransferase(decarboxylating, oxoacyl- and enoyl-reducing), EC 2.3.1.85, 2.3.1.86
   H+ + NADH + (2E)-Hexenoyl-[acp] => NAD + Hexanoyl-ACP  (cytosol)
   Genes: TRUNC_100__k141_30242_2 or TRUNC_100__k141_31794_20 or TRUNC_100__k141_42102_23 or TRUNC_100__k141_45374_28 or TRUNC_100__k141_56029_38

49. (3R)-3-Hydroxypalmitoyl-[acyl-carrier-protein] hydro-lyase, EC 2.3.1.85, 2.3.1.86
   R-3-hydroxypalmitoyl-acyl-carrierprotein- <=> H2O + (2E)-Hexadecenoyl-[acp]  (cytosol)
   Genes: TRUNC_100__k141_30242_2 or TRUNC_100__k141_31794_20 or TRUNC_100__k141_38121_33 or TRUNC_100__k141_45374_28 or TRUNC_100__k141_56029_38

50. Hexadecanoyl-[acyl-carrier protein]:malonyl-CoA C-acyltransferase(decarboxylating, oxoacyl- and enoyl-reducing), EC 2.3.1.85, 2.3.1.86
   H+ + NADH + (2E)-Hexadecenoyl-[acp] => NAD + hexadecanoyl-acp  (cytosol)
   Genes: TRUNC_100__k141_30242_2 or TRUNC_100__k141_31794_20 or TRUNC_100__k141_42102_23 or TRUNC_100__k141_45374_28 or TRUNC_100__k141_56029_38

51. trans hexadecenoyl-[acp] reductase, EC 1.3.1.9
   H+ + NADH + (2E)-Hexadecenoyl-[acp] => NAD + Palmitoyl-ACP  (cytosol)
   Genes: TRUNC_100__k141_42102_23

52. (3R)-3-Hydroxybutanoyl-[acyl-carrier-protein] hydro-lyase, EC 2.3.1.85, 2.3.1.86
   (R)-3-Hydroxyoctanoyl-[acyl-carrier protein] => H2O + (2E)-Octenoyl-[acp]  (cytosol)
   Genes: TRUNC_100__k141_30242_2 or TRUNC_100__k141_31794_20 or TRUNC_100__k141_38121_33 or TRUNC_100__k141_45374_28 or TRUNC_100__k141_56029_38

53. Octanoyl-[acyl-carrier protein]:malonyl-CoA C-acyltransferase(decarboxylating, oxoacyl- and enoyl-reducing), EC 2.3.1.85, 2.3.1.86
   H+ + NADH + (2E)-Octenoyl-[acp] => NAD + Octanoyl-ACP  (cytosol)
   Genes: TRUNC_100__k141_30242_2 or TRUNC_100__k141_31794_20 or TRUNC_100__k141_42102_23 or TRUNC_100__k141_45374_28 or TRUNC_100__k141_56029_38

54. (3R)-3-Hydroxypalmitoyl-[acyl-carrier-protein] hydro-lyase, EC 2.3.1.85, 2.3.1.86
   HMA <=> H2O + (2E)-Tetradecenoyl-[acp]  (cytosol)
   Genes: TRUNC_100__k141_30242_2 or TRUNC_100__k141_31794_20 or TRUNC_100__k141_38121_33 or TRUNC_100__k141_45374_28 or TRUNC_100__k141_56029_38

55. Tetradecanoyl-[acyl-carrier protein]:malonyl-CoA C-acyltransferase(decarboxylating, oxoacyl- and enoyl-reducing), EC 2.3.1.85, 2.3.1.86
   H+ + NADH + (2E)-Tetradecenoyl-[acp] => NAD + Myristoyl-ACP  (cytosol)
   Genes: TRUNC_100__k141_30242_2 or TRUNC_100__k141_31794_20 or TRUNC_100__k141_42102_23 or TRUNC_100__k141_45374_28 or TRUNC_100__k141_56029_38

56. 4-methyl-3-oxo-hexanoyl-ACP:NADP+ oxidoreductase, EC 1.1.1.100
   H+ + NADPH + 4-methyl-3-oxo-hexanoyl-ACP <=> NADP + 4-methyl-3-hydroxy-hexanoyl-ACP  (cytosol)
   Genes: TRUNC_100__k141_45374_17

57. 6-methyl-3-oxo-octanoyl-ACP:NADP+ oxidoreductase, EC 1.1.1.100
   H+ + NADPH + 6-methyl-3-oxo-octanoyl-ACP <=> NADP + 6-methyl-3-hydroxy-octanoyl-ACP  (cytosol)
   Genes: TRUNC_100__k141_45374_17

58. 8-methyl-3-oxo-decanoyl-ACP:NADP+ oxidoreductase, EC 1.1.1.100
   H+ + NADPH + 8-methyl-3-oxo-decanoyl-ACP <=> NADP + 8-methyl-3-hydroxy-decanoyl-ACP  (cytosol)
   Genes: TRUNC_100__k141_45374_17

59. 10-methyl-3-oxo-dodecanoyl-ACP:NADP+ oxidoreductase, EC 1.1.1.100
   H+ + NADPH + 10-methyl-3-oxo-dodecanoyl-ACP <=> NADP + 10-methyl-3-hydroxy-dodecanoyl-ACP  (cytosol)
   Genes: TRUNC_100__k141_45374_17

60. 12-methyl-3-oxo-tetra-decanoyl-ACP:NADP+ oxidoreductase, EC 1.1.1.100
   H+ + NADPH + 12-methyl-3-oxo-tetra-decanoyl-ACP <=> NADP + 12-methyl-3-hydroxy-tetra-decanoyl-ACP  (cytosol)
   Genes: TRUNC_100__k141_45374_17

61. 14-methyl-3-oxo-hexa-decanoyl-ACP:NADP+ oxidoreductase, EC 1.1.1.100
   H+ + NADPH + 14-methyl-3-oxo-hexa-decanoyl-ACP <=> NADP + 14-methyl-3-hydroxy-hexa-decanoyl-ACP  (cytosol)
   Genes: TRUNC_100__k141_45374_17

62. 5-methyl-3-oxo-hexanoyl-ACP:NADP+ oxidoreductase, EC 1.1.1.100
   H+ + NADPH + 5-methyl-3-oxo-hexanoyl-ACP <=> NADP + 5-methyl-3-hydroxy-hexanoyl-ACP  (cytosol)
   Genes: TRUNC_100__k141_45374_17

63. 7-methyl-3-oxo-octanoyl-ACP:NADP+ oxidoreductase, EC 1.1.1.100
   H+ + NADPH + 7-methyl-3-oxo-octanoyl-ACP <=> NADP + 7-methyl-3-hydroxy-octanoyl-ACP  (cytosol)
   Genes: TRUNC_100__k141_45374_17

64. 9-methyl-3-oxo-decanoyl-ACP:NADP+ oxidoreductase, EC 1.1.1.100
   H+ + NADPH + 9-methyl-3-oxo-decanoyl-ACP <=> NADP + 9-methyl-3-hydroxy-decanoyl-ACP  (cytosol)
   Genes: TRUNC_100__k141_45374_17

65. 11-methyl-3-oxo-dodecanoyl-ACP:NADP+ oxidoreductase, EC 1.1.1.100
   H+ + NADPH + 11-methyl-3-oxo-dodecanoyl-ACP <=> NADP + 11-methyl-3-hydroxy-dodecanoyl-ACP  (cytosol)
   Genes: TRUNC_100__k141_45374_17

66. 13-methyl-3-oxo-tetra-decanoyl-ACP:NADP+ oxidoreductase, EC 1.1.1.100
   H+ + NADPH + 13-methyl-3-oxo-tetra-decanoyl-ACP <=> NADP + 13-methyl-3-hydroxy-tetra-decanoyl-ACP  (cytosol)
   Genes: TRUNC_100__k141_45374_17

67. 15-methyl-3-oxo-hexa-decanoyl-ACP:NADP+ oxidoreductase, EC 1.1.1.100
   H+ + NADPH + 15-methyl-3-oxo-hexa-decanoyl-ACP <=> NADP + 15-methyl-3-hydroxy-hexa-decanoyl-ACP  (cytosol)
   Genes: TRUNC_100__k141_45374_17

68. 4-methyl-3-oxo-pentanoyl-ACP:NADP+ oxidoreductase, EC 1.1.1.100
   H+ + NADPH + 4-methyl-3-oxo-pentanoyl-ACP <=> NADP + 4-methyl-3-hydroxy-pentanoyl-ACP  (cytosol)
   Genes: TRUNC_100__k141_45374_17

69. 6-methyl-3-oxo-heptanoyl-ACP:NADP+ oxidoreductase, EC 1.1.1.100
   H+ + NADPH + 6-methyl-3-oxo-heptanoyl-ACP <=> NADP + 6-methyl-3-hydroxy-heptanoyl-ACP  (cytosol)
   Genes: TRUNC_100__k141_45374_17

70. 8-methyl-3-oxo-nonanoyl-ACP:NADP+ oxidoreductase, EC 1.1.1.100
   H+ + NADPH + 8-methyl-3-oxo-nonanoyl-ACP <=> NADP + 8-methyl-3-hydroxy-nonanoyl-ACP  (cytosol)
   Genes: TRUNC_100__k141_45374_17

71. 10-methyl-3-oxo-undecanoyl-ACP:NADP+ oxidoreductase, EC 1.1.1.100
   H+ + NADPH + 10-methyl-3-oxo-undecanoyl-ACP <=> NADP + 10-methyl-3-hydroxy-undecanoyl-ACP  (cytosol)
   Genes: TRUNC_100__k141_45374_17

72. 12-methyl-3-oxo-tridecanoyl-ACP:NADP+ oxidoreductase, EC 1.1.1.100
   H+ + NADPH + 12-methyl-3-oxo-tridecanoyl-ACP <=> NADP + 12-methyl-3-hydroxy-tridecanoyl-ACP  (cytosol)
   Genes: TRUNC_100__k141_45374_17

73. 14-methyl-3-oxo-pentadecanoyl-ACP:NADP+ oxidoreductase, EC 1.1.1.100
   H+ + NADPH + 14-methyl-3-oxo-pentadecanoyl-ACP <=> NADP + 14-methyl-3-hydroxy-pentadecanoyl-ACP  (cytosol)
   Genes: TRUNC_100__k141_45374_17

74. 3-Hydroxyoctodecanoyl-ACP:NADP+ oxidoreductase, EC 1.1.1.100
   H+ + NADPH + 3-Oxooctodecanoyl-ACP <=> NADP + 3-Hydroxyoctodecanoyl-ACP  (cytosol)
   Genes: TRUNC_100__k141_45374_17

75. acyl-[acyl-carrier-protein]:NAD+ oxidoreductase, EC 1.3.1.9
   H+ + NADH + trans-2,3-Dehydroacyl-[acyl-carrier protein] => NAD + Acyl-[acyl-carrier protein]  (cytosol)
   Genes: TRUNC_100__k141_42102_23

76. (3R)-3-Hydroxypalmitoyl-[acyl-carrier protein] hydro-lyase, EC 4.2.1.59
   R-3-hydroxypalmitoyl-acyl-carrierprotein- <=> H2O + 2-Hexadecenoyl-[acyl-carrier protein]  (cytosol)
   Genes: TRUNC_100__k141_38121_33

77. rxn07579, EC 1.3.1.9
   H+ + NADH + (2E)-Octadecenoyl-[acp] => NAD + Stearoyl-[acyl-carrier protein]  (cytosol)
   Genes: TRUNC_100__k141_42102_23

Subsystem: mycolate biosynthesis